A KEGG organism pathway
Organism: Photobacterium gaetbulicola (Prokaryotes > Bacteria > other Gammaproteobacteria > Photobacterium)
Derived from the reference map by orthology, which does not show that the pathway is active here.

## Reaction sequence 1
1) D-Fructose 6-phosphate => D-Glucosamine 6-phosphate. L-Glutamine + D-Fructose 6-phosphate <=> L-Glutamate + D-Glucosamine 6-phosphate (R00768, EC 2.6.1.16). Catalysed by glutamine---fructose-6-phosphate transaminase (isomerizing): H744_2c0295.
2) D-Glucosamine 6-phosphate => alpha-D-Glucosamine 1-phosphate. alpha-D-Glucosamine 1-phosphate <=> D-Glucosamine 6-phosphate (R02060, EC 5.4.2.10). Catalysed by phosphoglucosamine mutase: H744_2c2837, H744_2c3185.
3) alpha-D-Glucosamine 1-phosphate => N-Acetyl-alpha-D-glucosamine 1-phosphate. Acetyl-CoA + alpha-D-Glucosamine 1-phosphate <=> CoA + N-Acetyl-alpha-D-glucosamine 1-phosphate (R05332, EC 2.3.1.157). Catalysed by bifunctional UDP-N-acetylglucosamine pyrophosphorylase / glucosamine-1-phosphate N-acetyltransferase: H744_2c0297, H744_2c2838.
4) N-Acetyl-alpha-D-glucosamine 1-phosphate => UDP-N-acetyl-alpha-D-glucosamine. UTP + N-Acetyl-alpha-D-glucosamine 1-phosphate <=> Diphosphate + UDP-N-acetyl-alpha-D-glucosamine (R00416, EC 2.7.7.23). Catalysed by bifunctional UDP-N-acetylglucosamine pyrophosphorylase / glucosamine-1-phosphate N-acetyltransferase: H744_2c0297, H744_2c2838.
5) UDP-N-acetyl-alpha-D-glucosamine => UDP-N-acetyl-3-(1-carboxyvinyl)-D-glucosamine. Phosphoenolpyruvate + UDP-N-acetyl-alpha-D-glucosamine <=> UDP-N-acetyl-3-(1-carboxyvinyl)-D-glucosamine + Orthophosphate (R00660, EC 2.5.1.7). Catalysed by UDP-N-acetylglucosamine 1-carboxyvinyltransferase: H744_1c0465, H744_2c0676.
6) UDP-N-acetyl-3-(1-carboxyvinyl)-D-glucosamine => UDP-N-acetylmuramate. UDP-N-acetylmuramate + NAD+ <=> UDP-N-acetyl-3-(1-carboxyvinyl)-D-glucosamine + NADH + H+ (R03191, EC 1.3.1.98). Catalysed by UDP-N-acetylmuramate dehydrogenase: H744_2c0156. Alternatively: UDP-N-acetylmuramate + NADP+ <=> UDP-N-acetyl-3-(1-carboxyvinyl)-D-glucosamine + NADPH + H+ (R03192, EC 1.3.1.98). Catalysed by UDP-N-acetylmuramate dehydrogenase: H744_2c0156.

## Reaction sequence 2
1) Sedoheptulose 7-phosphate <=> D-glycero-beta-D-manno-Heptose 7-phosphate (R05645, EC 5.3.1.28). Catalysed by D-sedoheptulose 7-phosphate isomerase: H744_1c0467, H744_2c0977, H744_2c2397.
2) D-glycero-beta-D-manno-Heptose 7-phosphate => D-glycero-beta-D-manno-Heptose 1,7-bisphosphate. ATP + D-glycero-beta-D-manno-Heptose 7-phosphate <=> ADP + D-glycero-beta-D-manno-Heptose 1,7-bisphosphate (R05646, EC 2.7.1.167). Catalysed by D-beta-D-heptose 7-phosphate kinase / D-beta-D-heptose 1-phosphate adenosyltransferase: H744_2c3326.
3) D-glycero-beta-D-manno-Heptose 1,7-bisphosphate => D-glycero-beta-D-manno-Heptose 1-phosphate. D-glycero-beta-D-manno-Heptose 1,7-bisphosphate + H2O <=> D-glycero-beta-D-manno-Heptose 1-phosphate + Orthophosphate (R05647, EC 3.1.3.82). Catalysed by D-glycero-D-manno-heptose 1,7-bisphosphate phosphatase: H744_1c0472, H744_2c0952.
4) D-glycero-beta-D-manno-Heptose 1-phosphate => ADP-D-glycero-beta-D-manno-heptose. ATP + D-glycero-beta-D-manno-Heptose 1-phosphate <=> Diphosphate + ADP-D-glycero-beta-D-manno-heptose (R05644, EC 2.7.7.70). Catalysed by D-beta-D-heptose 7-phosphate kinase / D-beta-D-heptose 1-phosphate adenosyltransferase: H744_2c3326.
5) ADP-D-glycero-beta-D-manno-heptose <=> ADP-L-glycero-beta-D-manno-heptose (R05176, EC 5.1.3.20). Catalysed by ADP-L-glycero-D-manno-heptose 6-epimerase: H744_2c0487.

## Reaction sequence 3
1) D-Ribulose 5-phosphate => D-Arabinose 5-phosphate. D-Arabinose 5-phosphate <=> D-Ribulose 5-phosphate (R01530, EC 5.3.1.13). Catalysed by arabinose-5-phosphate isomerase: H744_2c0668.
2) D-Arabinose 5-phosphate => 3-Deoxy-D-manno-octulosonate 8-phosphate. 3-Deoxy-D-manno-octulosonate 8-phosphate + Orthophosphate <=> Phosphoenolpyruvate + D-Arabinose 5-phosphate + H2O (R03254, EC 2.5.1.55). Catalysed by 2-dehydro-3-deoxyphosphooctonate aldolase (KDO 8-P synthase): H744_2c1040.
3) 3-Deoxy-D-manno-octulosonate 8-phosphate => 3-Deoxy-D-manno-octulosonate. 3-Deoxy-D-manno-octulosonate 8-phosphate + H2O <=> 3-Deoxy-D-manno-octulosonate + Orthophosphate (R03350, EC 3.1.3.45). Catalysed by 3-deoxy-D-manno-octulosonate 8-phosphate phosphatase (KDO 8-P phosphatase): H744_2c0667.
4) 3-Deoxy-D-manno-octulosonate => CMP-3-deoxy-D-manno-octulosonate. CTP + 3-Deoxy-D-manno-octulosonate <=> Diphosphate + CMP-3-deoxy-D-manno-octulosonate (R03351, EC 2.7.7.38). Catalysed by 3-deoxy-manno-octulosonate cytidylyltransferase (CMP-KDO synthetase): H744_2c1477.

## Reaction sequence 4
1) Sedoheptulose 7-phosphate <=> D-glycero-alpha-D-manno-Heptose 7-phosphate (R09769, EC 5.3.1.28). Catalysed by D-sedoheptulose 7-phosphate isomerase: H744_1c0467, H744_2c0977, H744_2c2397.
2) D-glycero-alpha-D-manno-Heptose 7-phosphate => D-glycero-alpha-D-manno-Heptose 1,7-bisphosphate. D-glycero-alpha-D-manno-Heptose 7-phosphate + ATP <=> D-glycero-alpha-D-manno-Heptose 1,7-bisphosphate + ADP (R09770, EC 2.7.1.168). Catalysed by D-glycero-alpha-D-manno-heptose-7-phosphate kinase: H744_1c0473, H744_2c2398.
3) D-glycero-alpha-D-manno-Heptose 1,7-bisphosphate => D-glycero-alpha-D-manno-Heptose 1-phosphate. D-glycero-alpha-D-manno-Heptose 1,7-bisphosphate + H2O <=> D-glycero-alpha-D-manno-Heptose 1-phosphate + Orthophosphate (R09771, EC 3.1.3.83). Catalysed by D-glycero-D-manno-heptose 1,7-bisphosphate phosphatase: H744_1c0472, H744_2c0952.
4) D-glycero-alpha-D-manno-Heptose 1-phosphate => GDP-D-glycero-alpha-D-manno-heptose. D-glycero-alpha-D-manno-Heptose 1-phosphate + GTP <=> GDP-D-glycero-alpha-D-manno-heptose + Diphosphate (R09772, EC 2.7.7.71). Catalysed by D-glycero-alpha-D-manno-heptose 1-phosphate guanylyltransferase: H744_2c2396.

## Reaction sequence 5
1) alpha-D-Glucose => alpha-D-Glucose 6-phosphate. ATP + alpha-D-Glucose <=> ADP + alpha-D-Glucose 6-phosphate (R01786, EC 2.7.1.2). Catalysed by glucokinase: H744_1c1466.
2) alpha-D-Glucose 6-phosphate => D-Glucose 1-phosphate. D-Glucose 1-phosphate <=> alpha-D-Glucose 6-phosphate (R00959, EC 5.4.2.2). Catalysed by phosphoglucomutase: H744_2c1247.
3) D-Glucose 1-phosphate => UDP-glucose. UTP + D-Glucose 1-phosphate <=> Diphosphate + UDP-glucose (R00289, EC 2.7.7.9). Catalysed by UTP--glucose-1-phosphate uridylyltransferase: H744_2c2782, H744_2c2840; UTP---glucose-1-phosphate uridylyltransferase: H744_2c1631.

## Reaction sequence 6
1) UDP-N-acetyl-alpha-D-glucosamine => N-Acetyl-D-mannosamine. UDP-N-acetyl-alpha-D-glucosamine + H2O <=> N-Acetyl-D-mannosamine + UDP (R00414, EC 3.2.1.183). Catalysed by UDP-N-acetylglucosamine 2-epimerase (hydrolysing): H744_2c2920.
2) N-Acetyl-D-mannosamine => N-Acetylneuraminate. N-Acetylneuraminate + Orthophosphate <=> N-Acetyl-D-mannosamine + Phosphoenolpyruvate + H2O (R01804, EC 2.5.1.56). Catalysed by N-acetylneuraminate synthase: H744_2c2918.
3) N-Acetylneuraminate <=> CMP-N-acetylneuraminate. CTP + N-Acetylneuraminate <=> Diphosphate + CMP-N-acetylneuraminate (R01117, EC 2.7.7.43). Catalysed by N-acylneuraminate cytidylyltransferase: H744_2c2919.

## Reaction sequence 7
1) alpha-D-Galactose => alpha-D-Galactose 1-phosphate. ATP + alpha-D-Galactose <=> ADP + alpha-D-Galactose 1-phosphate (R01092, EC 2.7.1.6). Catalysed by galactokinase: H744_2c2350.
2) alpha-D-Galactose 1-phosphate => UDP-alpha-D-galactose. UDP-glucose + alpha-D-Galactose 1-phosphate <=> D-Glucose 1-phosphate + UDP-alpha-D-galactose (R00955, EC 2.7.7.12). Catalysed by UDPglucose--hexose-1-phosphate uridylyltransferase: H744_1c0460, H744_2c2351.

## Reaction sequence 8
1) UDP-glucose => UDP-glucuronate. UDP-glucose + H2O + 2 NAD+ <=> UDP-glucuronate + 2 NADH + 2 H+ (R00286, EC 1.1.1.22). Catalysed by UDPglucose 6-dehydrogenase: H744_2c2801.
2) UDP-glucuronate <=> UDP-D-galacturonate (R01385, EC 5.1.3.6). Catalysed by UDP-glucuronate 4-epimerase: H744_2c0474.

## Reaction sequence 9
1) UDP-N-acetyl-alpha-D-glucosamine <=> UDP-N-acetyl-D-mannosamine (R00420, EC 5.1.3.14). Catalysed by UDP-N-acetylglucosamine 2-epimerase (non-hydrolysing): H744_2c2851.
2) UDP-N-acetyl-D-mannosamine => UDP-N-acetyl-D-mannosaminouronate. UDP-N-acetyl-D-mannosamine + 2 NAD+ + H2O <=> UDP-N-acetyl-D-mannosaminouronate + 2 NADH + 2 H+ (R03317, EC 1.1.1.336). Catalysed by UDP-N-acetyl-D-mannosaminuronic acid dehydrogenase: H744_2c2850.

## Reaction sequence 10 (genes listed for only part of it)
1) 1,6-Anhydro-N-acetyl-beta-muramate => N-Acetylmuramic acid 6-phosphate. ATP + 1,6-Anhydro-N-acetyl-beta-muramate + H2O <=> ADP + N-Acetylmuramic acid 6-phosphate (R12755, EC 2.7.1.170). Catalysed by anhydro-N-acetylmuramic acid kinase: H744_1c1591.
2) N-Acetylmuramic acid 6-phosphate => N-Acetylmuramate. N-Acetylmuramic acid 6-phosphate + H2O <=> N-Acetylmuramate + Orthophosphate (R11785, EC 3.1.3.105). Catalysed by N-acetyl-D-muramate 6-phosphate phosphatase: H744_2c2690.
3) N-Acetylmuramate => N-Acetylmuramic acid alpha-1-phosphate. Reaction R11024. No gene is listed for this step.
4) N-Acetylmuramic acid alpha-1-phosphate => UDP-N-acetylmuramate. Reaction R11025. No gene is listed for this step.

## Reaction sequence 11 (genes listed for only part of it)
1) D-Fructose 6-phosphate <=> D-Mannose 6-phosphate. D-Mannose 6-phosphate <=> D-Fructose 6-phosphate (R00772, EC 5.3.1.8). Catalysed by mannose-6-phosphate isomerase: H744_1c0175, H744_1c1401, H744_2c2813.
2) D-Mannose 6-phosphate <=> D-Mannose 1-phosphate (R01818, EC 5.4.2.8). Catalysed by phosphomannomutase: H744_1c0376, H744_2c2824.
3) D-Mannose 1-phosphate => GDP-mannose. Reaction R00885. No gene is listed for this step.

## Further reactions
- UDP-N-acetyl-alpha-D-glucosamine => UDP-2-acetamido-4-dehydro-2,6-dideoxyglucose. UDP-N-acetyl-alpha-D-glucosamine <=> UDP-2-acetamido-4-dehydro-2,6-dideoxyglucose + H2O (R10266, EC 4.2.1.135). Catalysed by UDP-N-acetylglucosamine 4,6-dehydratase: H744_2c2861.
- N-Acetyl-D-mannosamine 6-phosphate => N-Acetylneuraminate 9-phosphate. N-Acetylneuraminate 9-phosphate + Orthophosphate <=> N-Acetyl-D-mannosamine 6-phosphate + Phosphoenolpyruvate + H2O (R04435, EC 2.5.1.56). Catalysed by N-acetylneuraminate synthase: H744_2c2918.
- UDP-glucose <=> UDP-alpha-D-galactose (R00291, EC 5.1.3.2). Catalysed by UDP-glucose 4-epimerase: H744_1c0464, H744_1c0861, H744_2c2352.
- D-Glucose 1-phosphate => ADP-glucose. ATP + D-Glucose 1-phosphate <=> Diphosphate + ADP-glucose (R00948, EC 2.7.7.27). Catalysed by glucose-1-phosphate adenylyltransferase: H744_1c1056, H744_2c1883.
- alpha-D-Glucose 6-phosphate <=> D-Fructose 6-phosphate (R13199, EC 5.3.1.9). Catalysed by glucose-6-phosphate isomerase: H744_2c0030.
- D-Fructose => D-Fructose 6-phosphate. ATP + D-Fructose <=> ADP + D-Fructose 6-phosphate (R00760, EC 2.7.1.4). Catalysed by fructokinase: H744_1c0558, H744_1c1521, H744_2c2826.

Name of this pathway: Biosynthesis of nucleotide sugars - Photobacterium gaetbulicola
KEGG pathway pgb01250
Class: Pathway map

## Modules complete in this genome
- CMP-KDO biosynthesis, ribulose-5P => CMP-KDO (M00063)
- ADP-LDmanHep biosynthesis, sedoheptulose-7P => ADP-LDmanHep (M00064)
- UDP-Glc biosynthesis, Glc => UDP-Glc (M00549)
- UDP-Gal biosynthesis, Gal => UDP-Gal (M00554)
- CMP-Neu5Ac biosynthesis, bacteria, UDP-GlcNAc => CMP-Neu5Ac (M00922)
- UDP-GlcNAc biosynthesis, prokaryotes, Fru-6P => UDP-GlcNAc (M00909)
- UDP-MurNAc biosynthesis, Fru-6P => UDP-MurNAc (M00995)
- GDP-DDmanHep biosynthesis, sedoheptulose-7P => GDP-DDmanHep (M01028)
- UDP-GlcA/GalA biosynthesis, UDP-Glc => UDP-GlcA => UDP-GalA (M00999)
- UDP-ManNAcA biosynthesis, UDP-GlcNAc => UDP-ManNAcA (M01014)
